One subsystem of SRR9206388.asm1 (Gibbons-Lab/2021_microbiome_course_data), a genome-scale metabolic model of an organism or community that the file does not name: 128 reactions and 111 genes.
The model file names no subsystems; reactions are grouped by the subsystem or pathway that their identifiers have in BiGG, VMH, KEGG or MetaCyc, so a group may be only a fragment of its pathway.

1. 4-amino-4-deoxychorismate synthase, EC 2.6.1.85
   Chorismate + L-Glutamine => 4-amino-4-deoxychorismate + L-Glutamate  (cytosol)
   Genes: k141_109_35 or k141_286_171 or k141_286_172 or (k141_109_35 and k141_286_172) or (k141_286_171 and k141_286_172)
   Rhea 11672, 11673; KEGG R01716; MetaNetX MNXR95440

2. 4-aminobenzoate synthase, EC 4.1.3.38
   4-amino-4-deoxychorismate => 4-Aminobenzoate + H+ + Pyruvate  (cytosol)
   Genes: k141_109_35
   Rhea 16201, 16202; KEGG R05553; MetaNetX MNXR95436

3. Dihydropteroate synthase, EC 2.5.1.15
   4-Aminobenzoate + 6-hydroxymethyl-dihydropterin pyrophosphate => Dihydropteroate + Diphosphate  (cytosol)
   Genes: k141_390_301
   Rhea 19949, 19950; KEGG R03067; MetaNetX MNXR140085

4. Dihydrofolate synthase, EC 6.3.2.12, 6.3.2.17
   ATP + Dihydropteroate + L-Glutamate => ADP + 7,8-Dihydrofolate + H+ + Phosphate  (cytosol)
   Genes: k141_544_109
   Rhea 23584, 23585; KEGG R02237; MetaNetX MNXR140043

5. Dihydrofolate reductase, EC 1.5.1.3
   7,8-Dihydrofolate + H+ + Nicotinamide adenine dinucleotide phosphate - reduced <=> Nicotinamide adenine dinucleotide phosphate + 5,6,7,8-Tetrahydrofolate  (cytosol)
   Genes: k141_496_13 or k141_609_284 or k141_609_285
   Rhea 15009, 15010; KEGG R00939; MetaNetX MNXR97401

6. 1-deoxy-D-xylulose 5-phosphate synthase, EC 2.2.1.7
   Glyceraldehyde 3-phosphate + H+ + Pyruvate => CO2 + 1-deoxy-D-xylulose 5-phosphate  (cytosol)
   Genes: k141_634_45 or k141_644_22
   Rhea 12605, 12606; KEGG R05636; MetaNetX MNXR97831

7. 1-deoxy-D-xylulose reductoisomerase, EC 1.1.1.267
   1-deoxy-D-xylulose 5-phosphate + H+ + Nicotinamide adenine dinucleotide phosphate - reduced => 2-C-methyl-D-erythritol 4-phosphate + Nicotinamide adenine dinucleotide phosphate  (cytosol)
   Genes: k141_609_250
   Rhea 13717, 13718; KEGG R05688; MetaNetX MNXR97830

8. 2-C-methyl-D-erythritol 4-phosphate cytidylyltransferase, EC 2.7.7.60
   2-C-methyl-D-erythritol 4-phosphate + CTP + H+ => 4-(cytidine 5'-diphospho)-2-C-methyl-D-erythritol + Diphosphate  (cytosol)
   Genes: k141_334_33 or k141_644_24 or k141_70_7
   Rhea 13429, 13430; KEGG R05633; MetaNetX MNXR96807

9. 4-(cytidine 5'-diphospho)-2-C-methyl-D-erythritol kinase, EC 2.7.1.148
   4-(cytidine 5'-diphospho)-2-C-methyl-D-erythritol + ATP => 2-phospho-4-(cytidine 5'-diphospho)-2-C-methyl-D-erythritol + ADP + H+  (cytosol)
   Genes: k141_286_98
   Rhea 18437, 18438; KEGG R05634; MetaNetX MNXR96558

10. 2-C-methyl-D-erythritol 2,4-cyclodiphosphate synthase, EC 4.6.1.12
   2-phospho-4-(cytidine 5'-diphospho)-2-C-methyl-D-erythritol => 2-C-methyl-D-erythritol 2,4-cyclodiphosphate + CMP  (cytosol)
   Genes: k141_334_33
   Rhea 23864, 23865; KEGG R05637; MetaNetX MNXR101424

11. 2C-methyl-D-erythritol 2,4 cyclodiphosphate dehydratase
   2-C-methyl-D-erythritol 2,4-cyclodiphosphate + Nicotinamide adenine dinucleotide - reduced => 1-hydroxy-2-methyl-2-(E)-butenyl 4-diphosphate + H2O + Nicotinamide adenine dinucleotide  (cytosol)
   Genes: k141_516_31
   MetaNetX MNXR101448

12. 1-hydroxy-2-methyl-2-(E)-butenyl 4-diphosphate reductase (dmpp), EC 1.17.1.2
   1-hydroxy-2-methyl-2-(E)-butenyl 4-diphosphate + H+ + Nicotinamide adenine dinucleotide - reduced => Dimethylallyl diphosphate + H2O + Nicotinamide adenine dinucleotide  (cytosol)
   Genes: k141_164_215 or k141_609_297
   MetaNetX MNXR97524

13. Dimethylallyltranstransferase, EC 2.5.1.1
   Dimethylallyl diphosphate + Isopentenyl diphosphate => Geranyl diphosphate + Diphosphate  (cytosol)
   Genes: k141_390_16 or k141_609_294
   Rhea 22408, 22409; KEGG R01658; MetaNetX MNXR97512

14. Geranyltranstransferase, EC 2.5.1.10
   Geranyl diphosphate + Isopentenyl diphosphate => Farnesyl diphosphate + Diphosphate  (cytosol)
   Genes: k141_390_16 or k141_609_294 or k141_644_275
   Rhea 19361, 19362; KEGG R02003; MetaNetX MNXR99634

15. Octaprenyl pyrophosphate synthase, EC 2.5.1.90
   Farnesyl diphosphate + 5 Isopentenyl diphosphate => All-trans-Octaprenyl diphosphate + 5 Diphosphate  (cytosol)
   Genes: k141_390_16
   Rhea 27798, 27799; KEGG R09248; MetaNetX MNXR102153

16. 1,4-dihydroxy-2-naphthoate octaprenyltransferase, EC 2.5.1.74
   1,4-Dihydroxy-2-naphthoate + H+ + All-trans-Octaprenyl diphosphate => 2-Demethylmenaquinol 8 + CO2 + Diphosphate  (cytosol)
   Genes: k141_609_261
   Rhea 30099, 30100; MetaNetX MNXR97408

17. S-adenosylmethione:2-demthylmenaquinole methyltransferase (menaquinone 8), EC 2.1.1.163
   2-Demethylmenaquinol 8 + S-Adenosyl-L-methionine => S-Adenosyl-L-homocysteine + H+ + Menaquinol 8  (cytosol)
   Genes: k141_634_85
   Rhea 30063, 30064; MetaNetX MNXR95819

18. Undecaprenyl diphosphate synthase, EC 2.5.1.31
   Farnesyl diphosphate + 8 Isopentenyl diphosphate + H+ => 8 Diphosphate + Undecaprenyl diphosphate  (cytosol)
   Genes: k141_644_275 or (k141_390_16 and k141_644_275)
   MetaNetX MNXR105043

19. 1-hydroxy-2-methyl-2-(E)-butenyl 4-diphosphate reductase (ipdp), EC 1.17.1.2
   1-hydroxy-2-methyl-2-(E)-butenyl 4-diphosphate + H+ + Nicotinamide adenine dinucleotide - reduced => H2O + Isopentenyl diphosphate + Nicotinamide adenine dinucleotide  (cytosol)
   Genes: k141_164_215 or k141_609_297
   MetaNetX MNXR100874

20. Pyridoxine 5'-phosphate synthase
   1-deoxy-D-xylulose 5-phosphate + Nicotinamide adenine dinucleotide + O-Phospho-4-hydroxy-L-threonine => CO2 + 2 H2O + H+ + Nicotinamide adenine dinucleotide - reduced + Pyridoxine 5'-phosphate + Phosphate  (cytosol)
   Genes: k141_164_180 or k141_70_2 or (k141_164_180 and k141_70_2)
   MetaNetX MNXR102439

21. Pyridoxine 5'-phosphate oxidase, EC 1.4.3.5
   O2 + Pyridoxine 5'-phosphate => Hydrogen peroxide + Pyridoxal 5'-phosphate  (cytosol)
   Genes: k141_466_89
   Rhea 15149, 15150; KEGG R00278; MetaNetX MNXR102438

22. D-alanine transaminase
   D-Alanine + Pyridoxal 5'-phosphate => Pyridoxamine 5'-phosphate + Pyruvate  (cytosol)
   Genes: k141_109_6
   Rhea 28562, 28563; KEGG R01147; MetaNetX MNXR95697

23. Hypothetical enyme, EC 3.1.3.74
   H2O + Pyridoxamine 5'-phosphate => Phosphate + Pyridoxamine  (cytosol)
   Rhea 25135, 25136; KEGG R02494; MetaNetX MNXR100763

24. Pyridoxamine kinase, EC 2.7.1.35
   ATP + Pyridoxamine => ADP + H+ + Pyridoxamine 5'-phosphate  (cytosol)
   Genes: k141_609_143
   Rhea 25104, 25105; KEGG R02493; MetaNetX MNXR103357

25. Pyridoxamine 5'-phosphate oxidase, EC 1.4.3.5
   H2O + O2 + Pyridoxamine 5'-phosphate => Hydrogen peroxide + Ammonium + Pyridoxal 5'-phosphate  (cytosol)
   Genes: k141_466_89
   Rhea 15817, 15818; KEGG R00277; MetaNetX MNXR103355

26. Alanine transaminase
   L-Alanine + Pyridoxal 5'-phosphate => Pyridoxamine 5'-phosphate + Pyruvate  (cytosol)
   Genes: k141_109_6
   Rhea 30023, 30024; MetaNetX MNXR95699

27. Pyridoxal 5-phosphate phosphatase, EC 3.1.3.74
   H2O + Pyridoxal 5'-phosphate => Phosphate + Pyridoxal  (cytosol)
   Genes: k141_390_69
   Rhea 20533, 20534; KEGG R00173; MetaNetX MNXR103368

28. Pyridoxine 5-phosphate phosphatase, EC 3.1.3.74
   H2O + Pyridoxine 5'-phosphate => Phosphate + Pyridoxine  (cytosol)
   Genes: k141_390_69
   Rhea 25112, 25113; KEGG R01911; MetaNetX MNXR102440

29. Pyridoxine kinase, EC 2.7.1.35
   ATP + Pyridoxine => ADP + H+ + Pyridoxine 5'-phosphate  (cytosol)
   Genes: k141_609_143
   Rhea 25108, 25109; KEGG R01909; MetaNetX MNXR103362

30. Thiazole phosphate synthesis
   ATP + L-Cysteine + 1-deoxy-D-xylulose 5-phosphate + L-Tyrosine => 4-Hydroxy-benzyl alcohol + 4-Methyl-5-(2-phosphoethyl)-thiazole + L-Alanine + AMP + CO2 + H2O + H+ + Diphosphate  (cytosol)
   Genes: k141_286_39 or k141_286_43 or k141_390_129 or k141_609_459 or (k141_286_43 and k141_390_129) or (k141_286_39 and k141_286_42 and k141_286_43) or (k141_286_37 and k141_286_39 and k141_286_42 and k141_286_43) or (k141_286_39 and k141_286_42 and k141_286_43 and k141_70_6)
   MetaNetX MNXR104858

31. Thiamine-phosphate diphosphorylase, EC 2.5.1.3
   2-Methyl-4-amino-5-hydroxymethylpyrimidine diphosphate + 4-Methyl-5-(2-phosphoethyl)-thiazole + H+ => Diphosphate + Thiamin monophosphate  (cytosol)
   Genes: k141_109_53 or k141_286_38
   Rhea 22328, 22329; KEGG R03223; MetaNetX MNXR104908

32. Thiamine-phosphate kinase, EC 2.7.4.16
   ATP + Thiamin monophosphate => ADP + Thiamine diphosphate  (cytosol)
   Genes: k141_609_5
   Rhea 15913, 15914; KEGG R00617; MetaNetX MNXR104907

33. 2-oxoglutarate decarboxylase, EC 4.1.1.71
   2-Oxoglutarate + H+ + Thiamine diphosphate => CO2 + Succinate semialdehyde-thiamin diphosphate anion  (cytosol)
   Genes: k141_598_55
   MetaNetX MNXR102244

34. 2-succinyl-6-hydroxy-2,4-cyclohexadiene 1-carboxylate synthase
   Isochorismate + Succinate semialdehyde-thiamin diphosphate anion => 2-Succinyl-6-hydroxy-2,4-cyclohexadiene-1-carboxylate + Pyruvate + Thiamine diphosphate  (cytosol)
   Genes: k141_598_55
   MetaNetX MNXR134497

35. O-succinylbenzoate-CoA synthase, EC 4.2.1.113
   2-Succinyl-6-hydroxy-2,4-cyclohexadiene-1-carboxylate => H2O + O-Succinylbenzoate  (cytosol)
   Rhea 10196, 10197; KEGG R04031; MetaNetX MNXR108605

36. O-succinylbenzoate-CoA ligase, EC 6.2.1.26
   ATP + Coenzyme A + O-Succinylbenzoate => AMP + Diphosphate + O-Succinylbenzoyl-CoA  (cytosol)
   Genes: k141_287_61
   Rhea 17009, 17010; KEGG R04030; MetaNetX MNXR104612

37. 1,4-dihydroxy-2-napthoyl-CoA synthase
   H+ + O-Succinylbenzoyl-CoA => 1,4-dihydroxy-2-napthoyl-CoA + H2O  (cytosol)
   Genes: k141_598_53
   MetaNetX MNXR97412

38. 1,4-dihydroxy-2-napthoyl-CoA thioesterase
   1,4-dihydroxy-2-napthoyl-CoA + H2O => Coenzyme A + 1,4-Dihydroxy-2-naphthoate + H+  (cytosol)
   Genes: k141_598_57
   MetaNetX MNXR97413

39. Naphthoate synthase, EC 4.1.3.36
   O-Succinylbenzoyl-CoA => Coenzyme A + 1,4-Dihydroxy-2-naphthoate  (cytosol)
   Genes: k141_598_53
   Rhea 15525, 15526; KEGG R04150; MetaNetX MNXR102012

40. Thiamin pyrophosphatase, EC 3.6.1.-, 3.6.1.15
   H2O + Thiamine diphosphate => H+ + Phosphate + Thiamin monophosphate  (cytosol)
   Genes: k141_408_50
   Rhea 27998, 27999; KEGG R00615; MetaNetX MNXR104756

41. 8-amino-7-oxononanoate synthase, EC 2.3.1.47
   L-Alanine + H+ + Pimeloyl-CoA <=> 8-Amino-7-oxononanoate + CO2 + Coenzyme A  (cytosol)
   Genes: k141_109_130 or k141_156_63 or k141_544_123
   Rhea 20712, 20713; KEGG R03210; MetaNetX MNXR95854

42. Adenosylmethionine-8-amino-7-oxononanoate transaminase, EC 2.6.1.62
   8-Amino-7-oxononanoate + S-Adenosyl-L-methionine <=> S-Adenosyl-4-methylthio-2-oxobutanoate + 7,8-Diaminononanoate  (cytosol)
   Genes: k141_156_64
   Rhea 16861, 16862; KEGG R03231; MetaNetX MNXR95806

43. Dethiobiotin synthase, EC 6.3.3.3
   ATP + CO2 + 7,8-Diaminononanoate => ADP + Dethiobiotin + 3 H+ + Phosphate  (cytosol)
   Genes: k141_156_61
   Rhea 15805, 15806; KEGG R03182; MetaNetX MNXR97180

44. Biotin synthase (ala-L producing)
   L-Cysteine + Dethiobiotin <=> L-Alanine + Biotin + 2 H+  (cytosol)
   Genes: k141_156_64
   MetaNetX MNXR96341

45. Biotin synthase, EC 2.8.1.6
   Dethiobiotin + 2 Sulfur <=> Biotin + Hydrogen sulfide  (cytosol)
   Genes: k141_156_64
   MetaNetX MNXR138148

46. Biotin synthase, EC 2.8.1.6
   S-Adenosyl-L-methionine + Dethiobiotin + Sulfur => Biotin + 5'-Deoxyadenosine + H+ + L-Methionine  (cytosol)
   Genes: k141_156_64
   MetaNetX MNXR138149

47. 5'-deoxyadenosine nuclosidase
   5'-Deoxyadenosine + H2O => 5'-deoxyribose + Adenine  (cytosol)
   Rhea 29859, 29860; MetaNetX MNXR95069

48. DTBTST
   2 S-Adenosyl-L-methionine + Dethiobiotin + Sulfur => Biotin + 2 5'-Deoxyadenosine + 2 L-Methionine  (cytosol)
   Genes: k141_156_64

49. Glutamyl-tRNA synthetase, EC 6.1.1.17, 6.1.1.24
   ATP + L-Glutamate + TRNA (Glu) => AMP + L-Glutamyl-tRNA(Glu) + Diphosphate  (cytosol)
   Genes: k141_487_85 or k141_544_22
   KEGG R05578; MetaNetX MNXR100295

50. Glutamyl-tRNA reductase, EC 1.2.1.70
   L-Glutamyl-tRNA(Glu) + H+ + Nicotinamide adenine dinucleotide phosphate - reduced => L-Glutamate 1-semialdehyde + Nicotinamide adenine dinucleotide phosphate + TRNA (Glu)  (cytosol)
   KEGG R04109; MetaNetX MNXR100294

51. Glutamate-1-semialdehyde aminotransferase, EC 5.4.3.8
   L-Glutamate 1-semialdehyde <=> 5-Amino-4-oxopentanoate  (cytosol)
   Rhea 14265, 14266; KEGG R02272; MetaNetX MNXR99850

52. Porphobilinogen synthase, EC 4.2.1.24
   2 5-Amino-4-oxopentanoate => 2 H2O + H+ + Porphobilinogen  (cytosol)
   Rhea 24064, 24065; KEGG R00036; MetaNetX MNXR103095

53. Hydroxymethylbilane synthase, EC 2.5.1.61, 4.3.1.8
   H2O + 4 Porphobilinogen => Hydroxymethylbilane + 4 Ammonium  (cytosol)
   Rhea 13185, 13186; KEGG R00084; MetaNetX MNXR100658

54. Uroporphyrinogen-III synthase, EC 4.2.1.75
   Hydroxymethylbilane => H2O + Uroporphyrinogen III  (cytosol)
   Rhea 18965, 18966; KEGG R03165; MetaNetX MNXR105139

55. Uroporphyrinogen methyltransferase, EC 2.1.1.107
   2 S-Adenosyl-L-methionine + Uroporphyrinogen III => 2 S-Adenosyl-L-homocysteine + Dihydrosirohydrochlorin + H+  (cytosol)
   Genes: k141_109_224 or k141_654_208
   Rhea 32459, 32460; KEGG R03194; MetaNetX MNXR105137

56. Sirohydrochlorin dehydrogenase (NAD), EC 1.3.1.76
   Dihydrosirohydrochlorin + Nicotinamide adenine dinucleotide => H+ + Nicotinamide adenine dinucleotide - reduced + Sirohydrochlorin  (cytosol)
   Genes: k141_109_224 or k141_654_208
   Rhea 15613, 15614; KEGG R03947; MetaNetX MNXR104373

57. Sirohydrochlorin ferrochelatase, EC 4.99.1.4
   Fe2+ + Sirohydrochlorin => 3 H+ + Siroheme  (cytosol)
   Genes: k141_109_224 or k141_654_208
   Rhea 24360, 24361; KEGG R02864; MetaNetX MNXR104375

58. Uroporphyrinogen decarboxylase (uroporphyrinogen III), EC 4.1.1.37
   4 H+ + Uroporphyrinogen III => 4 CO2 + Coproporphyrinogen III  (cytosol)
   Rhea 19865, 19866; KEGG R03197; MetaNetX MNXR105140

59. Coproporphyrinogen oxidase (O2 required), EC 1.3.3.3
   Coproporphyrinogen III + 2 H+ + O2 => 2 CO2 + 2 H2O + Protoporphyrinogen IX  (cytosol)
   Genes: k141_482_16 or k141_609_430
   Rhea 18257, 18258; KEGG R03220; MetaNetX MNXR96880

60. Protoporphyrinogen oxidase (aerobic), EC 1.3.3.4
   1.5 O2 + Protoporphyrinogen IX => 3 H2O + Protoporphyrin  (cytosol)
   Genes: k141_644_272
   MetaNetX MNXR103128

61. Ferrochelatase, EC 4.99.1.1
   Fe2+ + Protoporphyrin => 2 H+ + Protoheme  (cytosol)
   Genes: k141_109_15
   Rhea 22584, 22585; KEGG R00310; MetaNetX MNXR99471

62. Oxygen Independent coproporphyrinogen-III oxidase, EC 1.3.98.3, 1.3.99.22
   2 S-Adenosyl-L-methionine + Coproporphyrinogen III => 2 CO2 + 2 5'-Deoxyadenosine + 2 L-Methionine + Protoporphyrinogen IX  (cytosol)
   Genes: k141_482_16 or k141_482_51 or k141_609_430
   Rhea 15425, 15426; KEGG R06895; MetaNetX MNXR96881

63. O-Phospho-4-hydroxy-L-threonine:2-oxoglutarate aminotransferase, EC 2.6.1.52
   L-Glutamate + 2-Oxo-3-hydroxy-4-phosphobutanoate <=> 2-Oxoglutarate + O-Phospho-4-hydroxy-L-threonine  (cytosol)
   Genes: k141_654_40
   Rhea 16573, 16574; KEGG R05085; MetaNetX MNXR102169

64. 2-succinyl-5-enolpyruvyl-6-hydroxy-3-cyclohexene-1-carboxylate synthase, EC 2.2.1.9
   2-Oxoglutarate + H+ + Isochorismate => 2-succinyl-5-enolpyruvyl-6-hydroxy-3-cyclohexene-1-carboxylate + CO2  (cytosol)
   Genes: k141_598_55
   Rhea 25593, 25594; KEGG R08165; MetaNetX MNXR104329

65. 2-succinyl-6-hydroxy-2,4-cyclohexadiene 1-carboxylate synthase, EC 4.2.99.20
   2-succinyl-5-enolpyruvyl-6-hydroxy-3-cyclohexene-1-carboxylate => 2-Succinyl-6-hydroxy-2,4-cyclohexadiene-1-carboxylate + Pyruvate  (cytosol)
   Genes: k141_598_55
   Rhea 25597, 25598; KEGG R08166; MetaNetX MNXR111742

66. 4-Hydroxy-L-threonine synthase, EC 4.2.3.1
   H2O + O-Phospho-4-hydroxy-L-threonine => 4-Hydroxy-L-threonine + Phosphate  (cytosol)
   Genes: k141_644_183
   Rhea 30659, 30660; KEGG R05086; MetaNetX MNXR95024

67. Adenosyl cobinamide kinase, EC 2.7.1.156
   Adenosyl cobinamide + ATP => Adenosyl cobinamide phosphate + ADP + H+  (cytosol)
   Genes: k141_109_194
   KEGG R05221; MetaNetX MNXR95465

68. S-adenosylmethione:2-demethylmenaquinone methyltransferase
   2-Demethylmenaquinone 8 + S-Adenosyl-L-methionine => S-Adenosyl-L-homocysteine + H+ + Menaquinone 8  (cytosol)
   Genes: k141_156_75 or k141_634_85
   MetaNetX MNXR95823

69. L-aspartate oxidase
   L-Aspartate + Menaquinone 8 => H+ + Iminoaspartate + Menaquinol 8  (cytosol)
   Genes: k141_408_75
   Rhea 29191, 29192; MetaNetX MNXR96092

70. Quinolinate synthase, EC 2.5.1.72
   Dihydroxyacetone phosphate + Iminoaspartate => 2 H2O + Phosphate + Quinolinate  (cytosol)
   Genes: k141_408_51
   Rhea 25888, 25889; KEGG R04292; MetaNetX MNXR103400

71. Nicotinate-nucleotide diphosphorylase (carboxylating), EC 2.4.2.19
   2 H+ + 5-Phospho-alpha-D-ribose 1-diphosphate + Quinolinate => CO2 + Nicotinate D-ribonucleotide + Diphosphate  (cytosol)
   Genes: k141_466_104
   Rhea 12733, 12734; KEGG R03348; MetaNetX MNXR101980

72. 4-amino-2-methyl-5-phosphomethylpyrimidine synthetase
   5-amino-1-(5-phospho-D-ribosyl)imidazole + H2O + Nicotinamide adenine dinucleotide => 4-Amino-2-methyl-5-phosphomethylpyrimidine + 2 Formate + 3 H+ + Nicotinamide adenine dinucleotide - reduced  (cytosol)
   Genes: k141_286_40
   MetaNetX MNXR142626

73. Phosphomethylpyrimidine kinase, EC 2.7.4.7
   4-Amino-2-methyl-5-phosphomethylpyrimidine + ATP => 2-Methyl-4-amino-5-hydroxymethylpyrimidine diphosphate + ADP  (cytosol)
   Genes: k141_109_53 or k141_609_143
   MetaNetX MNXR143305

74. Aspartate 1-decarboxylase, EC 4.1.1.11, 4.1.1.15
   L-Aspartate + H+ => Beta-Alanine + CO2  (cytosol)
   Genes: k141_164_246 or k141_390_298
   Rhea 19497, 19498; KEGG R00489; MetaNetX MNXR96077

75. Pantothenate synthase, EC 6.3.2.1
   Beta-Alanine + ATP + (R)-Pantoate => AMP + H+ + (R)-Pantothenate + Diphosphate  (cytosol)
   Genes: k141_164_247
   Rhea 10912, 10913; KEGG R02473; MetaNetX MNXR102345

76. Pantothenate kinase, EC 2.7.1.33
   ATP + (R)-Pantothenate => D-4'-Phosphopantothenate + ADP + H+  (cytosol)
   Rhea 16373, 16374; KEGG R03018; MetaNetX MNXR103050

77. Phosphopantothenate-cysteine ligase, EC 6.3.2.5
   D-4'-Phosphopantothenate + CTP + L-Cysteine => N-((R)-4-Phosphopantothenoyl)-L-cysteine + CMP + H+ + Diphosphate  (cytosol)
   Genes: k141_544_114
   Rhea 19397, 19398; KEGG R04231; MetaNetX MNXR103119

78. Phosphopantothenoylcysteine decarboxylase, EC 4.1.1.36
   N-((R)-4-Phosphopantothenoyl)-L-cysteine + H+ => CO2 + Pantetheine 4'-phosphate  (cytosol)
   Genes: k141_544_114
   Rhea 16793, 16794; KEGG R03269; MetaNetX MNXR103098

79. Pantetheine-phosphate adenylyltransferase, EC 2.7.7.3
   ATP + H+ + Pantetheine 4'-phosphate => Dephospho-CoA + Diphosphate  (cytosol)
   Genes: k141_408_12
   Rhea 19801, 19802; KEGG R03035; MetaNetX MNXR95892

80. Dephospho-CoA kinase, EC 2.7.1.24
   ATP + Dephospho-CoA => ADP + Coenzyme A + H+  (cytosol)
   Genes: k141_598_161
   Rhea 18245, 18246; KEGG R00130; MetaNetX MNXR97762

81. L-aspartate oxidase
   L-Aspartate + Ubiquinone-8 => H+ + Iminoaspartate + Ubiquinol-8  (cytosol)
   Genes: k141_408_75
   Rhea 28683, 28684; MetaNetX MNXR96091

82. L-aspartate oxidase, EC 1.5.99
   L-Aspartate + Fumarate => H+ + Iminoaspartate + Succinate  (cytosol)
   Genes: k141_408_75
   Rhea 30043, 30044; MetaNetX MNXR96093

83. L-aspartate oxidase, EC 1.4.3.16
   L-Aspartate + O2 => Hydrogen peroxide + H+ + Iminoaspartate  (cytosol)
   Genes: k141_408_75
   Rhea 25876, 25877; KEGG R00481; MetaNetX MNXR96094

84. 6-carboxyhexanoate-CoA ligase, EC 6.2.1.14
   ATP + Coenzyme A + Pimelate => AMP + Pimeloyl-CoA + Diphosphate  (cytosol)
   Rhea 14781, 14782; KEGG R03209; MetaNetX MNXR96667

85. 3,4-Dihydroxy-2-butanone-4-phosphate synthase, EC 4.1.99.12
   D-Ribulose 5-phosphate => 3,4-dihydroxy-2-butanone 4-phosphate + Formate  (cytosol)
   Genes: k141_644_199
   KEGG R07281; MetaNetX MNXR97178

86. Riboflavin synthase, EC 2.5.1.78, 2.5.1.9
   4-(1-D-Ribitylamino)-5-aminouracil + 3,4-dihydroxy-2-butanone 4-phosphate => 6,7-Dimethyl-8-(1-D-ribityl)lumazine + 2 H2O + Phosphate  (cytosol)
   Genes: k141_164_294 or k141_544_15 or (k141_164_294 and k141_544_15)
   KEGG R04457; MetaNetX MNXR97501

87. Riboflavin synthase, EC 2.5.1.9
   2 6,7-Dimethyl-8-(1-D-ribityl)lumazine => 4-(1-D-Ribitylamino)-5-aminouracil + Riboflavin C17H20N4O6  (cytosol)
   Genes: k141_164_294 or k141_544_15 or (k141_164_294 and k141_544_15)
   Rhea 20772, 20773; KEGG R00066; MetaNetX MNXR103430

88. Riboflavin kinase, EC 2.7.1.26
   ATP + Riboflavin C17H20N4O6 => ADP + FMN C17H19N4O9P + H+  (cytosol)
   Genes: k141_516_12
   Rhea 14357, 14358; KEGG R00549; MetaNetX MNXR103429

89. FMN adenylyltransferase, EC 2.7.7.2
   ATP + FMN C17H19N4O9P + H+ => Flavin adenine dinucleotide oxidized + Diphosphate  (cytosol)
   Genes: k141_516_12
   Rhea 17237, 17238; KEGG R00161; MetaNetX MNXR95501

90. FMN reductase, EC 1.5.1.-, 1.5.1.38, 1.5.1.39
   FMN C17H19N4O9P + H+ + Nicotinamide adenine dinucleotide phosphate - reduced => Reduced FMN + Nicotinamide adenine dinucleotide phosphate  (cytosol)
   Genes: k141_286_186 or k141_635_43
   Rhea 21624, 21625; KEGG R05706; MetaNetX MNXR99597

91. 1-Deoxy-D-xylulose kinase, EC 2.7.1
   ATP + 1-deoxy-D-xylulose => ADP + 1-deoxy-D-xylulose 5-phosphate + H+  (cytosol)
   Genes: k141_109_56
   Rhea 27990, 27991; MetaNetX MNXR97832

92. Erythrose 4-phosphate dehydrogenase, EC 1.2.1.72
   D-Erythrose 4-phosphate + H2O + Nicotinamide adenine dinucleotide <=> 4-Phospho-D-erythronate + 2 H+ + Nicotinamide adenine dinucleotide - reduced  (cytosol)
   Genes: k141_164_284
   Rhea 12056, 12057; KEGG R01825; MetaNetX MNXR97842

93. Erythronate 4-phosphate (4per) dehydrogenase, EC 1.1.1.290
   4-Phospho-D-erythronate + Nicotinamide adenine dinucleotide <=> H+ + Nicotinamide adenine dinucleotide - reduced + 2-Oxo-3-hydroxy-4-phosphobutanoate  (cytosol)
   Genes: k141_390_89 or k141_466_94
   Rhea 18829, 18830; KEGG R04210; MetaNetX MNXR102495

94. GDP diphosphokinase, EC 2.7.6.5
   ATP + GDP => AMP + H+ + Guanosine 3',5'-bis(diphosphate)  (cytosol)
   Genes: k141_644_60 or k141_654_186
   Rhea 28098, 28099; MetaNetX MNXR100088

95. Guanosine-3',5'-bis(diphosphate) 3'-diphosphatase, EC 3.1.7.2
   H2O + Guanosine 3',5'-bis(diphosphate) => GDP + Diphosphate  (cytosol)
   Genes: k141_164_210 or k141_644_60
   Rhea 14253, 14254; KEGG R00336; MetaNetX MNXR103109

96. Glutathione oxidoreductase, EC 1.8.1.7
   Oxidized glutathione + H+ + Nicotinamide adenine dinucleotide phosphate - reduced <=> 2 Reduced glutathione + Nicotinamide adenine dinucleotide phosphate  (cytosol)
   Genes: k141_466_124 or k141_644_215
   Rhea 11740, 11741; KEGG R00115; MetaNetX MNXR100098

97. Glutathione hydralase (periplasmic), EC 3.4.19.13
   Reduced glutathione + H2O => Cys Gly + L-Glutamate  (periplasm)
   Rhea 28807, 28808; KEGG R00494; MetaNetX MNXR100136

98. GTP cyclohydrolase I, EC 3.5.4.16
   GTP + H2O => 2-Amino-4-hydroxy-6-(erythro-1,2,3-trihydroxypropyl)dihydropteridine triphosphate + Formate + H+  (cytosol)
   Genes: k141_70_15
   Rhea 17473, 17474; KEGG R00424; MetaNetX MNXR100453

99. Dihydroneopterin triphosphate pyrophosphatase, EC 3.6.1.67
   2-Amino-4-hydroxy-6-(erythro-1,2,3-trihydroxypropyl)dihydropteridine triphosphate + H2O => Dihydroneopterin monophosphate + H+ + Diphosphate  (cytosol)
   Genes: k141_375_10 or k141_432_270 or k141_635_77 or k141_654_54
   Rhea 25302, 25303; KEGG R04638; MetaNetX MNXR97680

100. Dihydroneopterin monophosphate dephosphorylase, EC 3.6.1.-
   Dihydroneopterin monophosphate + H2O => Dihydroneopterin + Phosphate  (cytosol)
   Genes: k141_375_10 or k141_635_77 or k141_654_54
   Rhea 25306, 25307; KEGG R04621; MetaNetX MNXR126238

101. Dihydroneopterin aldolase reversible, EC 4.1.2.25
   Dihydroneopterin <=> 6-hydroxymethyl dihydropterin + Glycolaldehyde  (cytosol)
   Genes: k141_432_97 or k141_609_394
   Rhea 10540, 10541; KEGG R03504; MetaNetX MNXR125603

102. 6-hydroxymethyl-dihydropterin pyrophosphokinase, EC 2.7.6.3
   6-hydroxymethyl dihydropterin + ATP => 6-hydroxymethyl-dihydropterin pyrophosphate + AMP + H+  (cytosol)
   Genes: k141_220_20 or k141_390_301
   Rhea 11412, 11413; KEGG R03503; MetaNetX MNXR100694

103. GTP cyclohydrolase II (25drapp), EC 3.5.4.25
   GTP + 3 H2O => 2,5-Diamino-6-(ribosylamino)-4-(3H)-pyrimidinone 5'-phosphate + Formate + 2 H+ + Diphosphate  (cytosol)
   Genes: k141_644_199
   Rhea 23704, 23705; KEGG R00425; MetaNetX MNXR100455

104. Diaminohydroxyphosphoribosylaminopryrimidine deaminase (25drapp), EC 3.5.4.26
   2,5-Diamino-6-(ribosylamino)-4-(3H)-pyrimidinone 5'-phosphate + H2O + H+ => 5-Amino-6-(5'-phosphoribosylamino)uracil + Ammonium  (cytosol)
   Genes: k141_644_273
   Rhea 21868, 21869; KEGG R03459; MetaNetX MNXR97435

105. 5-amino-6-(5-phosphoribosylamino)uracil reductase, EC 1.1.1.193
   5-Amino-6-(5'-phosphoribosylamino)uracil + H+ + Nicotinamide adenine dinucleotide phosphate - reduced => 5-Amino-6-(5'-phosphoribitylamino)uracil + Nicotinamide adenine dinucleotide phosphate  (cytosol)
   Genes: k141_644_273
   Rhea 17845, 17846; KEGG R03458; MetaNetX MNXR95898

106. Pyrimidine phosphatase, EC 3.1.3.-, 3.1.3.104
   5-Amino-6-(5'-phosphoribitylamino)uracil + H2O => 4-(1-D-Ribitylamino)-5-aminouracil + Phosphate  (cytosol)
   Genes: k141_164_262 or (k141_164_294 and k141_544_15)
   Rhea 25197, 25198; KEGG R07280; MetaNetX MNXR96145

107. GTP diphosphokinase, EC 2.7.6.5
   ATP + GTP => AMP + Guanosine 3'-diphosphate 5'-triphosphate + H+  (cytosol)
   Genes: k141_644_60 or k141_654_186
   Rhea 22088, 22089; KEGG R00429; MetaNetX MNXR100457

108. Guanosine 3'-diphosphate 5'-triphosphate 3'-diphosphatase, EC 3.1.7.2
   Guanosine 3'-diphosphate 5'-triphosphate + H2O => GTP + Diphosphate  (cytosol)
   Genes: k141_164_210 or k141_644_60
   Rhea 33055, 33056; MetaNetX MNXR100094

109. Hydroxyethylthiazole kinase, EC 2.7.1.50
   4-Methyl-5-(2-hydroxyethyl)-thiazole + ATP => 4-Methyl-5-(2-phosphoethyl)-thiazole + ADP + H+  (cytosol)
   Genes: k141_286_38 or k141_609_459 or k141_70_6
   Rhea 24212, 24213; KEGG R04448; MetaNetX MNXR100611

110. Hydroxymethylpyrimidine kinase (ATP), EC 2.7.1.49
   4-Amino-5-hydroxymethyl-2-methylpyrimidine + ATP => 4-Amino-2-methyl-5-phosphomethylpyrimidine + ADP + H+  (cytosol)
   Genes: k141_109_53
   MetaNetX MNXR143164

111. Isochorismate synthase, EC 5.4.4.2
   Chorismate <=> Isochorismate  (cytosol)
   Genes: k141_598_55 or k141_598_56
   Rhea 18985, 18986; KEGG R01717; MetaNetX MNXR100784

112. Lipoate-ATP adenylate transferase, EC 2.7.7.63, 6.3.1.20
   ATP + Lipoate + H+ => Lipoyl-AMP + Diphosphate  (cytosol)
   Genes: k141_156_81
   Rhea 12913, 12914; KEGG R07770; MetaNetX MNXR101081

113. Lipoyl-adenylate protein ligase
   Lipoyl-AMP => AMP + Lipoate (protein bound)  (cytosol)
   Genes: k141_156_81
   MetaNetX MNXR101080

114. L threonine kinase, EC 2.7.1.177
   ATP + L-Threonine => ADP + H+ + L-Threonine O-3-phosphate  (cytosol)
   Genes: k141_390_69
   Rhea 33707, 33708; KEGG R06531; MetaNetX MNXR101251

115. L threonine phosphate decarboxylase, EC 4.1.1.81
   H+ + L-Threonine O-3-phosphate => D-1-Aminopropan-2-ol O-phosphate + CO2  (cytosol)
   Genes: k141_109_199
   Rhea 11492, 11493; KEGG R06530; MetaNetX MNXR104843

116. 3-methyl-2-oxobutanoate hydroxymethyltransferase, EC 2.1.2.11
   3-Methyl-2-oxobutanoate + H2O + 5,10-Methylenetetrahydrofolate => 2-Dehydropantoate + 5,6,7,8-Tetrahydrofolate  (cytosol)
   Genes: k141_654_183
   Rhea 11824, 11825; KEGG R01226; MetaNetX MNXR101702

117. 2-dehydropantoate 2-reductase, EC 1.1.1.169
   2-Dehydropantoate + H+ + Nicotinamide adenine dinucleotide phosphate - reduced => Nicotinamide adenine dinucleotide phosphate + (R)-Pantoate  (cytosol)
   Genes: k141_609_307
   Rhea 16233, 16234; KEGG R02472; MetaNetX MNXR97779

118. NAD diphosphatase, EC 3.6.1.22, 3.6.1.9
   H2O + Nicotinamide adenine dinucleotide => AMP + 2 H+ + NMN  (cytosol)
   Genes: k141_109_157 or k141_109_59 or k141_466_122
   Rhea 11800, 11801; KEGG R00103; MetaNetX MNXR101861

119. Nicotinamide-nucleotide adenylyltransferase, EC 2.7.7.1, 2.7.7.18
   ATP + H+ + NMN => Nicotinamide adenine dinucleotide + Diphosphate  (cytosol)
   Genes: k141_609_259
   Rhea 21360, 21361; KEGG R00137; MetaNetX MNXR95841

120. Nicotinamide-nucleotide amidase, EC 3.5.1.42
   H2O + NMN => Ammonium + Nicotinate D-ribonucleotide  (cytosol)
   Genes: k141_109_185
   Rhea 12400, 12401; KEGG R02322; MetaNetX MNXR101969

121. NAD kinase, EC 2.7.1.23
   ATP + Nicotinamide adenine dinucleotide => ADP + H+ + Nicotinamide adenine dinucleotide phosphate  (cytosol)
   Genes: k141_70_1
   Rhea 18629, 18630; KEGG R00104; MetaNetX MNXR101882

122. NAD nucleosidase, EC 3.2.2.5, 3.2.2.6, 3.5.1.-
   H2O + Nicotinamide adenine dinucleotide => ADPribose + H+ + Nicotinamide  (cytosol)
   Rhea 16301, 16302; KEGG R00102; MetaNetX MNXR101888

123. NAD synthase (nh3), EC 6.3.1.5, 6.3.5.1
   ATP + Deamino-NAD+ + Ammonium => AMP + H+ + Nicotinamide adenine dinucleotide + Diphosphate  (cytosol)
   Genes: k141_432_169
   Rhea 21188, 21189; KEGG R00189; MetaNetX MNXR101897

124. Nicotinic acid mononucleotide pyrophosphorylase, EC 6.3.4.21
   ATP + H2O + Nicotinate + 5-Phospho-alpha-D-ribose 1-diphosphate => ADP + Nicotinate D-ribonucleotide + Phosphate + Diphosphate  (cytosol)
   Genes: k141_609_67
   Rhea 36163, 36164; KEGG R01724; MetaNetX MNXR101909

125. Ribosylnicotinamide kinase, EC 2.7.1.22
   ATP + N Ribosylnicotinamide => ADP + H+ + NMN  (cytosol)
   Rhea 14017, 14018; KEGG R02324; MetaNetX MNXR104069

126. Tyrosine lyase, EC 4.1.99.19
   S-Adenosyl-L-methionine + Nicotinamide adenine dinucleotide phosphate - reduced + L-Tyrosine => P-Cresol + 5'-Deoxyadenosine + Dehydroglycine + H+ + L-Methionine + Nicotinamide adenine dinucleotide phosphate  (cytosol)
   Genes: k141_286_39
   Rhea 26361, 26362; MetaNetX MNXR104993

127. Iron-sulfur cluster damage (peroxide, spontaneous)
   2 [4Fe-4S] iron-sulfur cluster + Hydrogen peroxide + 2 H+ => 2 [3Fe-4S] damaged iron-sulfur cluster + 2 Iron (Fe3+) + 2 H2O  (cytosol)
   Genes: none (spontaneous)
   MetaNetX MNXR99585

128. Iron-sulfur cluster repair
   [3Fe-4S] damaged iron-sulfur cluster + Fe2+ => [4Fe-4S] iron-sulfur cluster  (cytosol)
   Genes: k141_609_49
   MetaNetX MNXR99587

Subsystem: Cofactor and Prosthetic Group Biosynthesis